A KEGG organism pathway
Organism: Enterobacteriaceae bacterium FGI 57 (Prokaryotes > Bacteria > Enterobacteria > unclassified Enterobacteriaceae)
Derived from the reference map by orthology, which does not show that the pathway is active here.

[Reactions]
L-Tyrosine => L-Tyrosyl-tRNA(Tyr). ATP + L-Tyrosine + tRNA(Tyr) <=> AMP + Diphosphate + L-Tyrosyl-tRNA(Tyr) (R02918, EC 6.1.1.1). Catalysed by tyrosyl-tRNA synthetase: D782_2042.
L-Alanine => L-Alanyl-tRNA. ATP + L-Alanine + tRNA(Ala) <=> AMP + Diphosphate + L-Alanyl-tRNA (R03038, EC 6.1.1.7). Catalysed by alanyl-tRNA synthetase: D782_1001.
L-Arginine => L-Arginyl-tRNA(Arg). ATP + L-Arginine + tRNA(Arg) <=> AMP + Diphosphate + L-Arginyl-tRNA(Arg) (R03646, EC 6.1.1.19). Catalysed by arginyl-tRNA synthetase: D782_1759.
L-Asparagine => L-Asparaginyl-tRNA(Asn). ATP + L-Asparagine + tRNA(Asn) <=> AMP + Diphosphate + L-Asparaginyl-tRNA(Asn) (R03648, EC 6.1.1.22). Catalysed by asparaginyl-tRNA synthetase: D782_2880.
L-Cysteine => L-Cysteinyl-tRNA(Cys). ATP + L-Cysteine + tRNA(Cys) <=> AMP + Diphosphate + L-Cysteinyl-tRNA(Cys) (R03650, EC 6.1.1.16). Catalysed by cysteinyl-tRNA synthetase: D782_3312.
L-Glutamine => Glutaminyl-tRNA. ATP + L-Glutamine + tRNA(Gln) <=> AMP + Diphosphate + Glutaminyl-tRNA (R03652, EC 6.1.1.18). Catalysed by glutaminyl-tRNA synthetase: D782_3170.
Glycine => Glycyl-tRNA(Gly). ATP + Glycine + tRNA(Gly) <=> AMP + Diphosphate + Glycyl-tRNA(Gly) (R03654, EC 6.1.1.14). Catalysed by glycyl-tRNA synthetase alpha chain: D782_0167; glycyl-tRNA synthetase beta chain: D782_0168.
L-Histidine => L-Histidyl-tRNA(His). ATP + L-Histidine + tRNA(His) <=> AMP + Diphosphate + L-Histidyl-tRNA(His) (R03655, EC 6.1.1.21). Catalysed by histidyl-tRNA synthetase: D782_1158.
L-Isoleucine => L-Isoleucyl-tRNA(Ile). ATP + L-Isoleucine + tRNA(Ile) <=> AMP + Diphosphate + L-Isoleucyl-tRNA(Ile) (R03656, EC 6.1.1.5). Catalysed by isoleucyl-tRNA synthetase: D782_3843.
L-Leucine => L-Leucyl-tRNA. ATP + L-Leucine + tRNA(Leu) <=> AMP + Diphosphate + L-Leucyl-tRNA (R03657, EC 6.1.1.4). Catalysed by leucyl-tRNA synthetase: D782_3198.
L-Lysine => L-Lysyl-tRNA. ATP + L-Lysine + tRNA(Lys) <=> AMP + Diphosphate + L-Lysyl-tRNA (R03658, EC 6.1.1.6). Catalysed by lysyl-tRNA synthetase, class II: D782_0823, D782_2735.
L-Methionine => L-Methionyl-tRNA. ATP + L-Methionine + tRNA(Met) <=> AMP + Diphosphate + L-Methionyl-tRNA (R03659, EC 6.1.1.10). Catalysed by methionyl-tRNA synthetase: D782_1515.
L-Methionyl-tRNA + 10-Formyltetrahydrofolate <=> Tetrahydrofolate + N-Formylmethionyl-tRNA (R03940, EC 2.1.2.9). Catalysed by methionyl-tRNA formyltransferase: D782_0413.
L-Phenylalanine => L-Phenylalanyl-tRNA(Phe). ATP + L-Phenylalanine + tRNA(Phe) <=> AMP + Diphosphate + L-Phenylalanyl-tRNA(Phe) (R03660, EC 6.1.1.20). Catalysed by phenylalanyl-tRNA synthetase alpha chain: D782_1943; phenylalanyl-tRNA synthetase beta chain: D782_1944.
L-Proline => L-Prolyl-tRNA(Pro). ATP + L-Proline + tRNA(Pro) <=> AMP + Diphosphate + L-Prolyl-tRNA(Pro) (R03661, EC 6.1.1.15). Catalysed by prolyl-tRNA synthetase: D782_3677.
L-Serine => L-Seryl-tRNA(Ser). ATP + L-Serine + tRNA(Ser) <=> AMP + Diphosphate + L-Seryl-tRNA(Ser) (R03662, EC 6.1.1.11). Catalysed by seryl-tRNA synthetase: D782_2917.
L-Threonine => L-Threonyl-tRNA(Thr). ATP + L-Threonine + tRNA(Thr) <=> AMP + Diphosphate + L-Threonyl-tRNA(Thr) (R03663, EC 6.1.1.3). Catalysed by threonyl-tRNA synthetase: Ser-tRNA(Thr) hydrolase (D782_1939).
L-Tryptophan => L-Tryptophanyl-tRNA(Trp). ATP + L-Tryptophan + tRNA(Trp) <=> AMP + Diphosphate + L-Tryptophanyl-tRNA(Trp) (R03664, EC 6.1.1.2). Catalysed by tryptophanyl-tRNA synthetase: D782_0333, D782_3954.
L-Valine => L-Valyl-tRNA(Val). ATP + L-Valine + tRNA(Val) <=> AMP + Diphosphate + L-Valyl-tRNA(Val) (R03665, EC 6.1.1.9). Catalysed by valyl-tRNA synthetase: D782_3974.
L-Aspartate => L-Aspartyl-tRNA(Asp). tRNA(Asp) + L-Aspartate + ATP <=> L-Aspartyl-tRNA(Asp) + Diphosphate + AMP (R05577, EC 6.1.1.12). Catalysed by aspartyl-tRNA synthetase: D782_1769.
L-Glutamate => L-Glutamyl-tRNA(Glu). tRNA(Glu) + L-Glutamate + ATP <=> L-Glutamyl-tRNA(Glu) + Diphosphate + AMP (R05578, EC 6.1.1.17). Catalysed by glutamyl-tRNA synthetase: D782_1253.
L-Serine => L-Seryl-tRNA(Sec). ATP + L-Serine + tRNA(Sec) <=> AMP + Diphosphate + L-Seryl-tRNA(Sec) (R08218, EC 6.1.1.11). Catalysed by seryl-tRNA synthetase: D782_2917.
L-Seryl-tRNA(Sec) => L-Selenocysteinyl-tRNA(Sec). L-Seryl-tRNA(Sec) + Selenophosphoric acid <=> L-Selenocysteinyl-tRNA(Sec) + Orthophosphate (R08219, EC 2.9.1.1). Catalysed by L-seryl-tRNA(Ser) seleniumtransferase: D782_0129, D782_4019.

[Other genes on the map]
D782_1256: tRNA-Ala [K14218]
D782_1257: tRNA-Ala [K14218]
D782_3668: tRNA-Ala [K14218]
D782_4392: tRNA-Ala [K14218]
D782_1004: tRNA-Arg [K14219]
D782_1006: tRNA-Arg [K14219]
D782_1007: tRNA-Arg [K14219]
D782_1008: tRNA-Arg [K14219]
D782_1320: tRNA-Arg [K14219]
D782_2494: tRNA-OTHER [K14219]
D782_3296: tRNA-Arg [K14219]
D782_4356: tRNA-Arg [K14219]
D782_1641: tRNA-Asn [K14220]
D782_1643: tRNA-Asn [K14220]
D782_1648: tRNA-Asn [K14220]
D782_1651: tRNA-Asn [K14220]
D782_3653: tRNA-Asp [K14221]
D782_3664: tRNA-Asp [K14221]
D782_4389: tRNA-Asp [K14221]
D782_1719: tRNA-Cys [K14222]
D782_3179: tRNA-Gln [K14223]
D782_3180: tRNA-Gln [K14223]
D782_3182: tRNA-Gln [K14223]
D782_3183: tRNA-Gln [K14223]
D782_0423: tRNA-Glu [K14224]
D782_0720: tRNA-Glu [K14224]
D782_1086: tRNA-Glu [K14224]
D782_4130: tRNA-Glu [K14224]
D782_4264: tRNA-Glu [K14224]
D782_4502: tRNA-Glu [K14224]
D782_0830: tRNA-Gly [K14225]
D782_1718: tRNA-Gly [K14225]
D782_4096: tRNA-Gly [K14225]
D782_4097: tRNA-Gly [K14225]
D782_4296: tRNA-Gly [K14225]
D782_4355: tRNA-His [K14226]
D782_3669: tRNA-Ile [K14227]
D782_4393: tRNA-Ile [K14227]
D782_0533: tRNA-Leu [K14228]
D782_1720: tRNA-Leu [K14228]
D782_3178: tRNA-Leu [K14228]
D782_3896: tRNA-Leu [K14228]
D782_3897: tRNA-Leu [K14228]
D782_3898: tRNA-Leu [K14228]
D782_3966: tRNA-Leu [K14228]
D782_4354: tRNA-Leu [K14228]
D782_1249: tRNA-Lys [K14229]
D782_3104: tRNA-Lys [K14229]
D782_3105: tRNA-Lys [K14229]
D782_3106: tRNA-Lys [K14229]
D782_3109: tRNA-Lys [K14229]
D782_3111: tRNA-Lys [K14229]
D782_0537: tRNA-Met [K14230]
D782_0624: tRNA-Met [K14230]
D782_0905: tRNA-Met [K14230]
D782_0906: tRNA-Met [K14230]
D782_3177: tRNA-Met [K14230]
D782_3181: tRNA-Met [K14230]
D782_0724: tRNA-Phe [K14231]
D782_4127: tRNA-Phe [K14231]
D782_0189: tRNA-Pro [K14232]
D782_1436: tRNA-Pro [K14232]
D782_4353: tRNA-Pro [K14232]
D782_1003: tRNA-Ser [K14233]
D782_1653: tRNA-Ser [K14233]
D782_2710: tRNA-Ser [K14233]
D782_2714: tRNA-Ser [K14233]
D782_2841: tRNA-Ser [K14233]
D782_0426: tRNA-Thr [K14234]
D782_3602: tRNA-Thr [K14234]
D782_4295: tRNA-Thr [K14234]
D782_4298: tRNA-Thr [K14234]
D782_4388: tRNA-Trp [K14235]
D782_1910: tRNA-Tyr [K14236]
D782_1911: tRNA-Tyr [K14236]
D782_4297: tRNA-Tyr [K14236]
D782_1250: tRNA-Val [K14237]
D782_1251: tRNA-Val [K14237]
D782_1252: tRNA-Val [K14237]
D782_2011: tRNA-Val [K14237]
D782_2012: tRNA-Val [K14237]
D782_2013: tRNA-Val [K14237]
D782_3107: tRNA-Val [K14237]
D782_3110: tRNA-Val [K14237]
D782_0055: tRNA-Sec [K14238]

Name of this pathway: Aminoacyl-tRNA biosynthesis - Enterobacteriaceae bacterium FGI 57
KEGG pathway ebf00970
Class: Genetic Information Processing > Translation
